Pathway: Pantothenate and CoA biosynthesis - Nocardioides sp. L-11A
KEGG pathway nocd00770
Organism: Nocardioides sp. L-11A (Prokaryotes > Bacteria > Actinomycetota > Nocardioides)
Genes are placed on KEGG's reference pathway by orthology. The organism may not use every step.
Class: Metabolism > Metabolism of cofactors and vitamins

[Coenzyme A biosynthesis, pantothenate => CoA (module M00120, complete in this genome)]
Step 1: Pantothenate => D-4'-Phosphopantothenate. ATP + Pantothenate <=> ADP + D-4'-Phosphopantothenate (R03018, EC 2.7.1.33). Catalysed by type I pantothenate kinase: coaA (QJ852_20790); type III pantothenate kinase: QJ852_24030.
Step 2: D-4'-Phosphopantothenate => (R)-4'-Phosphopantothenoyl-L-cysteine. CTP + D-4'-Phosphopantothenate + L-Cysteine <=> CMP + Diphosphate + (R)-4'-Phosphopantothenoyl-L-cysteine (R04231, EC 6.3.2.5). Catalysed by phosphopantothenoylcysteine decarboxylase / phosphopantothenate---cysteine ligase: coaBC (QJ852_14610).
Step 3: (R)-4'-Phosphopantothenoyl-L-cysteine => Pantetheine 4'-phosphate. (R)-4'-Phosphopantothenoyl-L-cysteine <=> Pantetheine 4'-phosphate + CO2 (R03269, EC 4.1.1.36). Catalysed by phosphopantothenoylcysteine decarboxylase / phosphopantothenate---cysteine ligase: coaBC.
Step 4: Pantetheine 4'-phosphate <=> Dephospho-CoA. ATP + Pantetheine 4'-phosphate <=> Diphosphate + Dephospho-CoA (R03035, EC 2.7.7.3). Catalysed by pantetheine-phosphate adenylyltransferase: coaD (QJ852_09515).
Step 5: Dephospho-CoA => CoA. ATP + Dephospho-CoA <=> ADP + CoA (R00130, EC 2.7.1.24). Catalysed by dephospho-CoA kinase: coaE (QJ852_15605).

[Pantothenate biosynthesis, valine/L-aspartate => pantothenate (module M00119, partly present)]
Step 1: L-Valine <=> 3-Methyl-2-oxobutanoic acid. L-Valine + 2-Oxoglutarate <=> 3-Methyl-2-oxobutanoic acid + L-Glutamate (R01214, EC 2.6.1.42). Catalysed by branched-chain amino acid aminotransferase: QJ852_09230, QJ852_12840.
Step 2: 3-Methyl-2-oxobutanoic acid => 2-Dehydropantoate. 5,10-Methylenetetrahydrofolate + 3-Methyl-2-oxobutanoic acid + H2O <=> Tetrahydrofolate + 2-Dehydropantoate (R01226, EC 2.1.2.11). Catalysed by 3-methyl-2-oxobutanoate hydroxymethyltransferase: panB (QJ852_11885).
Step 3: 2-Dehydropantoate <=> (R)-Pantoate. Reaction R02472. No gene is listed for this step.
Step 4: New starting compound: L-Aspartate => beta-Alanine. L-Aspartate <=> beta-Alanine + CO2 (R00489, EC 4.1.1.11). Catalysed by aspartate 1-decarboxylase: QJ852_24045.
Step 5: (R)-Pantoate + beta-Alanine => Pantothenate. ATP + (R)-Pantoate + beta-Alanine <=> AMP + Diphosphate + Pantothenate (R02473, EC 6.3.2.1). Catalysed by pantoate--beta-alanine ligase: panC (QJ852_24050).

[Further reactions]
- 3-Aminopropanal => beta-Alanine. 3-Aminopropanal + NAD+ + H2O <=> beta-Alanine + NADH + H+ (R00904, EC 1.2.1.3). Catalysed by aldehyde dehydrogenase (NAD+): QJ852_02565, QJ852_04170, QJ852_04855, QJ852_07745, QJ852_12365, QJ852_20640, QJ852_22450.
- CoA + Apo-[acyl-carrier protein] => Acyl-carrier protein + Adenosine 3',5'-bisphosphate. CoA + Apo-[acyl-carrier protein] <=> Adenosine 3',5'-bisphosphate + Acyl-carrier protein (R01625, EC 2.7.8.7). Catalysed by holo-[acyl-carrier protein] synthase: QJ852_20780.
- Pyruvate => (S)-2-Acetolactate. (S)-2-Acetolactate + CO2 <=> 2 Pyruvate (R00226, EC 2.2.1.6). Catalysed by acetolactate synthase I/II/III large subunit: QJ852_09060, QJ852_17845, QJ852_23035; acetolactate synthase I/III small subunit: ilvN (QJ852_09065).
- (S)-2-Acetolactate => (R)-2,3-Dihydroxy-3-methylbutanoate. (R)-2,3-Dihydroxy-3-methylbutanoate + NADP+ <=> (S)-2-Acetolactate + NADPH + H+ (R04439, EC 1.1.1.86). Catalysed by ketol-acid reductoisomerase: ilvC (QJ852_09070).
- (R)-2,3-Dihydroxy-3-methylbutanoate => 3-Methyl-2-oxobutanoic acid. (R)-2,3-Dihydroxy-3-methylbutanoate <=> 3-Methyl-2-oxobutanoic acid + H2O (R04441, EC 4.2.1.9). Catalysed by dihydroxy-acid dehydratase: ilvD (QJ852_09020).
- 5,6-Dihydrouracil => 3-Ureidopropionate. 5,6-Dihydrouracil + H2O <=> 3-Ureidopropionate (R02269, EC 3.5.2.2). Catalysed by dihydropyrimidinase: QJ852_02510, QJ852_21705, QJ852_21975.
- 3-Ureidopropionate => beta-Alanine. 3-Ureidopropionate + H2O <=> beta-Alanine + CO2 + Ammonia (R00905, EC 3.5.1.6). Catalysed by beta-ureidopropionase: QJ852_21655, QJ852_21710, QJ852_21960; beta-ureidopropionase / N-carbamoyl-L-amino-acid hydrolase: QJ852_12640.
- Pantetheine => Pantetheine 4'-phosphate. ATP + Pantetheine <=> ADP + Pantetheine 4'-phosphate (R02971, EC 2.7.1.33). Catalysed by type I pantothenate kinase: coaA; type III pantothenate kinase: QJ852_24030.
- N-((R)-Pantothenoyl)-L-cysteine => (R)-4'-Phosphopantothenoyl-L-cysteine. ATP + N-((R)-Pantothenoyl)-L-cysteine <=> ADP + (R)-4'-Phosphopantothenoyl-L-cysteine (R04391, EC 2.7.1.33). Catalysed by type I pantothenate kinase: coaA; type III pantothenate kinase: QJ852_24030.

[Modules complete in this genome]
- Valine/isoleucine biosynthesis, pyruvate => valine / 2-oxobutanoate => isoleucine (M00019)
- Coenzyme A biosynthesis, pantothenate => CoA (M00120)
